Respiration in Lachnospiraceae bacterium 3 1 46FAA
Subsystem of AGORA2 Lachnospiraceae bacterium 3 1 46FAA, a genome-scale metabolic model of Lachnospiraceae bacterium 3 1 46FAA, version 2.01. It holds 4 reactions and 9 genes.
Reactions are grouped by the subsystem they have in other AGORA2 strains.

1. ATP synthase (four protons for one ATP), EC 3.6.3.14
   ADP [cytoplasm] + 4 H+ [extracellular] + phosphate [cytoplasm] => ATP [cytoplasm] + H2O [cytoplasm] + 3 H+ [cytoplasm]
   Genes: unknown genes and HMPREF1025_RS06265 and unknown gene and HMPREF1025_RS06255 and unknown gene and HMPREF1025_RS06270 and HMPREF1025_RS06260 and HMPREF1025_RS06275

2. cytochrome oxidase bd (ubiquinol-8: 2 protons), EC 1.10.3.14
   2 H+ [cytoplasm] + 0.5 O2 [cytoplasm] + Ubiquinol-8 [cytoplasm] => H2O [cytoplasm] + 2 H+ [extracellular] + Ubiquinone-8 [cytoplasm]
   Genes: unknown genes and HMPREF1025_RS07085 and unknown gene and HMPREF1025_RS07090 and unknown gene

3. nitrite Reductase (NADH), EC 1.7.1.15
   5 H+ + 3 NADH + Nitrite => 2 H2O + 3 NAD+ + Ammonium  (cytoplasm)
   Genes: HMPREF1025_RS02460 or HMPREF1025_RS02455

4. Nitrite reductase (NADP), EC 1.7.1.4
   5 H+ + 3 NADPH + Nitrite => 2 H2O + 3 NADP+ + Ammonium  (cytoplasm)
   Genes: HMPREF1025_RS02460 or HMPREF1025_RS02455